One subsystem of AAA278O22_SEED_model (joshamilton/Hamilton_acI_2017), a genome-scale metabolic model of an organism or community that the file does not name: 26 reactions and 22 genes.
The model file names no subsystems; reactions are grouped by the subsystem or pathway that their identifiers have in BiGG, VMH, KEGG or MetaCyc, so a group may be only a fragment of its pathway.

1. ATP:nucleoside-diphosphate phosphatransferase, EC 2.7.4.6
   ATP + dUDP ⇌ dUTP + ADP  (cytosol_0)
   Genes: AAA278O22_CDS_1569

2. dUTP nucleotidohydrolase, EC 3.6.1.23
   dUTP + H2O → PPi + dUMP  (cytosol_0)
   Genes: AAA278O22_CDS_2356

3. ATP:deoxyuridine 5'-phosphotransferase, EC 2.7.1.21
   Deoxyuridine + ATP ⇌ dUMP + ADP  (cytosol_0)
   Genes: AAA278O22_CDS_2030

4. 5'-nucleotidase (dUMP), EC 3.1.3.5
   H2O + dUMP → Deoxyuridine + H+ + Phosphate  (cytosol_0)
   Genes: AAA278O22_CDS_1341

5. ATP:nucleoside-diphosphate phosphatransferase, EC 2.7.4.6
   ATP + UDP ⇌ UTP + ADP  (cytosol_0)
   Genes: AAA278O22_CDS_1569

6. UTP:ammonia ligase(ADP-forming), EC 6.3.4.2
   ATP + NH3 + UTP ⇌ 2 H+ + Phosphate + ADP + CTP  (cytosol_0)
   Genes: AAA278O22_CDS_1993

7. ATP:nucleoside-diphosphate phosphatransferase, EC 2.7.4.6
   ATP + CDP ⇌ ADP + CTP  (cytosol_0)
   Genes: AAA278O22_CDS_1569

8. UTP:ammonia ligase(ADP-forming), EC 6.3.4.2
   ATP + H2O + UTP + L-Glutamine → 2 H+ + Phosphate + L-Glutamate + ADP + CTP  (cytosol_0)
   Genes: AAA278O22_CDS_1993

9. ATP:nucleoside-diphosphate phosphatransferase, EC 2.7.4.6
   ATP + dCDP ⇌ dCTP + ADP  (cytosol_0)
   Genes: AAA278O22_CDS_1569

10. UMP:pyrophosphate phosphoribosyltransferase, EC 2.4.2.9
   Uracil + PRPP → UMP + PPi  (cytosol_0)
   Genes: (AAA278O22_CDS_1413 or AAA278O22_CDS_2056) and AAA278O22_CDS_2056

11. Uridine 5'-monophosphate phosphohydrolase, EC 3.1.3.5
   UMP + H2O → Uridine + H+ + Phosphate  (cytosol_0)
   Genes: AAA278O22_CDS_1341

12. Uracil hydro-lyase (adding D-ribose 5-phosphate), EC 4.2.1.70
   Uracil + ribose-5-phosphate → H2O + Pseudouridine 5'-phosphate  (cytosol_0)
   Genes: (AAA278O22_CDS_1877 and AAA278O22_CDS_1522) or unknown genes and AAA278O22_CDS_2209 and unknown gene and AAA278O22_CDS_1999)

13. (S)-Dihydroorotate:oxygen oxidoreductase, EC 1.3.99.11
   S-Dihydroorotate + O2 → Orotate + H2O2  (cytosol_0)
   Genes: AAA278O22_CDS_2051 and AAA278O22_CDS_2050

14. Orotidine-5'-phosphate:pyrophosphate phosphoribosyltransferase, EC 2.4.2.10
   Orotate + PRPP → PPi + Orotidylic acid  (cytosol_0)
   Genes: AAA278O22_CDS_1630

15. Orotidine-5'-phosphate carboxy-lyase, EC 4.1.1.23
   H+ + Orotidylic acid → UMP + CO2  (cytosol_0)
   Genes: AAA278O22_CDS_2049

16. Cytidine-5'-monophosphate phosphohydrolase, EC 3.1.3.5
   H2O + CMP → Cytidine + H+ + Phosphate  (cytosol_0)
   Genes: AAA278O22_CDS_1341

17. 2'-Deoxycytidine 5'-monophosphate phosphohydrolase, EC 3.1.3.5
   dCMP + H2O → H+ + Phosphate + Deoxycytidine  (cytosol_0)
   Genes: AAA278O22_CDS_1341

18. (S)-Dihydroorotate amidohydrolase, EC 3.5.2.3
   H2O + S-Dihydroorotate ⇌ H+ + N-Carbamoyl-L-aspartate  (cytosol_0)
   Genes: AAA278O22_CDS_2054

19. Carbon-dioxide:L-glutamine amido-ligase (ADP-forming,, EC 6.3.5.5
   2 ATP + H2O + L-Glutamine + H2CO3 → H+ + Phosphate + Carbamoylphosphate + L-Glutamate + 2 ADP  (cytosol_0)
   Genes: AAA278O22_CDS_2053 and AAA278O22_CDS_2052

20. Carbamoyl-phosphate:L-aspartate carbamoyltransferase, EC 2.1.3.2
   L-Aspartate + Carbamoylphosphate → 2 H+ + Phosphate + N-Carbamoyl-L-aspartate  (cytosol_0)
   Genes: AAA278O22_CDS_2055

21. TRDR, EC 1.8.1.9
   trdox + H+ + NADPH ⇌ NADP + trdrd  (cytosol_0)
   Genes: AAA278O22_CDS_2250

22. ATP:thymidine 5'-phosphotransferase, EC 2.7.1.21
   ATP + Thymidine ⇌ dTMP + ADP  (cytosol_0)
   Genes: AAA278O22_CDS_2030

23. ATP:dTMP phosphotransferase, EC 2.7.4.9
   ATP + dTMP ⇌ dTDP + ADP  (cytosol_0)
   Genes: AAA278O22_CDS_1640

24. ATP:nucleoside-diphosphate phosphatransferase, EC 2.7.4.6
   ATP + dTDP ⇌ TTP + ADP  (cytosol_0)
   Genes: AAA278O22_CDS_1569

25. Thymidylate 5'-phosphohydrolase, EC 3.1.3.5
   H2O + dTMP → H+ + Thymidine + Phosphate  (cytosol_0)
   Genes: AAA278O22_CDS_1341

26. Thymidine:orthophosphate deoxyribosyltransferase, EC 2.4.2.4
   H+ + Thymidine + Phosphate ⇌ Thymine + deoxyribose-1-phosphate  (cytosol_0)
   Genes: AAA278O22_CDS_2358

Subsystem: Pyrimidine metabolism